GCA_013304445.1 (dienerlab/2026_strain_course): UTP and CTP dephosphorylation I
Organism: an organism or community that the file does not name
17 reactions and 12 genes.

- H2O + ATP -> Phosphate + H+ + ADP in the cytosol. ATP phosphohydrolase (protein-secreting) (EC 7.1.2.2), encoded by JAAITA010000007_1_103 or JAAITA010000011_1_77 or JAAITA010000016_1_17 or JAAITA010000001_1_230 or JAAITA010000001_1_72 or JAAITA010000002_1_197 or JAAITA010000010_1_57 or JAAITA010000011_1_71 or JAAITA010000023_1_4 or JAAITA010000035_1_2.
- H2O + UTP -> Phosphate + H+ + UDP in the cytosol. UTP phosphohydrolase (EC 3.6.1.15), no gene assigned.
- H2O + GTP -> Phosphate + H+ + GDP in the cytosol. GTP phosphohydrolase (vesicle-releasing) (EC 3.6.1.15), no gene assigned.
- NH3 + ATP + UTP -> Phosphate + 2 H+ + ADP + CTP in the cytosol. UTP:ammonia ligase(ADP-forming) (EC 6.3.4.2), encoded by JAAITA010000010_1_79.
- H2O + CTP -> Phosphate + H+ + CDP in the cytosol. CTP phosphohydrolase (EC 3.6.1.15), no gene assigned.
- H2O + ATP + L-Glutamine + UTP -> Phosphate + 2 H+ + ADP + L-Glutamate + CTP in the cytosol. UTP:L-glutamine amido-ligase (ADP-forming) (EC 6.3.4.2), encoded by JAAITA010000010_1_79.
- H2O + TPP -> Phosphate + 2 H+ + Thiamine phosphate in the cytosol. Thiamin diphosphate phosphohydrolase (EC 3.6.1.15), no gene assigned.
- H2O + ITP -> Phosphate + H+ + IDP in the cytosol. ITP phosphohydrolase (EC 3.6.1.15), no gene assigned.
- H2O + NTP -> Phosphate + H+ + NDP in the cytosol. NTP phosphohydrolase (EC 3.6.1.15), no gene assigned.
- H2O + dUTP -> Phosphate + H+ + dUDP in the cytosol. dUTP nucleotidohydrolase (EC 3.6.1.15), no gene assigned.
- H2O + dITP -> Phosphate + H+ + dIDP in the cytosol. nucleoside-triphosphatase (dITP) (EC 3.6.1.15), no gene assigned.
- H2O + XTP -> Phosphate + H+ + XDP in the cytosol. nucleoside-triphosphatase (XTP) (EC 3.6.1.15), no gene assigned.
- H2O + dGTP -> Phosphate + H+ + dGDP in the cytosol. nucleoside triphosphate phosphohydrolase (EC 3.6.1.15), no gene assigned.
- H2O + dATP -> Phosphate + H+ + dADP in the cytosol. nucleoside triphosphate phosphohydrolase (EC 3.6.1.15), no gene assigned.
- H2O + dCTP -> Phosphate + H+ + dCDP in the cytosol. nucleoside triphosphate phosphohydrolase (EC 3.6.1.15), no gene assigned.
- H2O + dCDP -> Phosphate + 2 H+ + dCMP in the cytosol. dCDP nucleotidohydrolase (EC 3.6.1.9, 3.6.1.12, 3.6.1.65), encoded by JAAITA010000005_1_78.
- H2O + TTP -> Phosphate + H+ + dTDP in the cytosol. NUCLEOSIDE-TRIPHOSPHATASE-RXN (EC 3.6.1.15), no gene assigned.

Genes: JAAITA010000007_1_103, JAAITA010000011_1_77, JAAITA010000016_1_17, JAAITA010000001_1_230, JAAITA010000001_1_72, JAAITA010000002_1_197, JAAITA010000010_1_57, JAAITA010000011_1_71, JAAITA010000023_1_4, JAAITA010000035_1_2, JAAITA010000010_1_79, JAAITA010000005_1_78